# DNA replication - Klebsiella pneumoniae 30684/NJST258_2
KEGG pathway kps03030
Organism: Klebsiella pneumoniae 30684/NJST258_2 (Prokaryotes > Bacteria > Enterobacteria > Klebsiella)
Derived from the reference map by orthology, which does not show that the pathway is active here.
Class: Genetic Information Processing > Replication and repair

[Genes]
- KPNJ2_02024: DNA polymerase III, theta subunit [K02345; EC 2.7.7.7]
- KPNJ2_04441: DNA polymerase III, epsilon chain [K02342; EC 2.7.7.7]
- KPNJ2_04475: DNA polymerase III alpha subunit [K02337; EC 2.7.7.7]
- KPNJ2_04190: DNA polymerase III subunit gamma/tau [K02343; EC 2.7.7.7]
- KPNJ2_03420: DNA polymerase III, delta' subunit [K02341; EC 2.7.7.7]
- KPNJ2_03896: DNA polymerase III, delta subunit [K02340; EC 2.7.7.7]
- KPNJ2_04726: DNA polymerase III, psi subunit [K02344; EC 2.7.7.7]
- KPNJ2_04899: DNA polymerase III, chi subunit [K02339; EC 2.7.7.7]
- KPNJ2_00002: DNA polymerase III, beta chain [K02338; EC 2.7.7.7]
- KPNJ2_00805: Replicative DNA helicase [K02314; EC 5.6.2.3]
- KPNJ2_05150: Replicative DNA helicase [K02314; EC 5.6.2.3]
- KPNJ2_00730: DNA primase [K02316; EC 2.7.7.101]
- KPNJ2_05504: Single-strand DNA binding protein [K03111]
- KPNJ2_05143: Single-strand DNA binding protein [K03111]
- KPNJ2_04442: Ribonuclease HI [K03469; EC 3.1.26.4]
- KPNJ2_04476: Ribonuclease HII [K03470; EC 3.1.26.4]
- KPNJ2_05389: DNA polymerase I [K02335; EC 2.7.7.7]
- KPNJ2_00120: NAD-dependent DNA ligase [K01972; EC 6.5.1.2]
- KPNJ2_01553: NAD-dependent DNA ligase [K01972; EC 6.5.1.2]
